One subsystem of AGORA2 Salmonella enterica subsp enterica serovar Heidelberg str 41573, a genome-scale metabolic model of Salmonella enterica subsp enterica serovar Heidelberg str 41573, version 2.01: 22 reactions and 25 genes.

reaction | equation | compartment | EC | gene rule | PMID
2-oxodipate:lipoamide 2-oxidoreductase(decarboxylating and acceptor-succinylating) | 2-oxoadipate(2-) + CoA + NAD+ → CO2 + glutaryl-CoA(5-) + NADH | cytosol | - | WP_000972962.1 | -
Lysine biosynthesis AAA pathway 2/AcetylCoA to Lysine | N2-Acetyl-L-aminoadipyl-delta-phosphate + NADPH → N2-Acetyl-L-aminoadipate semialdehyde + NADP+ + phosphate | cytosol | - | WP_000799940.1 or SEEH1573_RS34755 or WP_001289138.1 | -
N2-(D-1-carboxylethyl)-L-lysine:NADP+ oxidoreductase (L-lysine-forming) | H2O + Lysopine + NADP+ ⇌ H+ + L-lysine + NADPH + Pyruvate | cytosol | - | WP_000412193.1 or SEEH1573_RS35800 | -
Lysine 2,3-aminomutase (EC 5.4.3.2) | L-lysine ⇌ (3S)-3,6-Diaminohexanoate | cytosol | 5.4.3.2 | SEEH1573_RS28450 | -
lysine decarboxylase | H+ + L-lysine → 1,5-Diaminopentane + CO2 | cytosol | 4.1.1.18 | (WP_000978689.1 or WP_001278580.1) or SEEH1573_RS30210 or SEEH1573_RS40915 | -
Cadaverine aminotranferase | 1,5-Diaminopentane + 2-Oxoglutarate → L-glutamate + H2O + H+ + Piperideine | cytosol | - | - | -
5-aminopentanoate:2-oxoglutarate aminotransferase | 5-Aminopentanoate + 2-Oxoglutarate ⇌ L-glutamate + 5-Oxopentanoate | cytosol | 2.6.1.48 | - | -
succinyldiaminopimelate transaminase | 2-Oxoglutarate + N-Succinyl-LL-2,6-diaminoheptanedioate ⇌ L-glutamate + N-Succinyl-2-L-amino-6-oxoheptanedioate | cytosol | 2.6.1.17 | 1128959.3.2750_8.peg | -
glutarate-semialdehyde:NAD+ oxidoreductase | H2O + NAD+ + 5-Oxopentanoate ⇌ Glutarate + 2 H+ + NADH | cytosol | 1.2.1.20 | - | -
glutaryl-CoA synthetase | ATP + CoA + Glutarate → ADP + glutaryl-CoA(5-) + phosphate | cytosol | 6.2.1.6 | - | -
Piperideine dehydrogenase | 2 H2O + NAD+ + Piperideine → 5-Aminopentanoate + H+ + NADH | cytosol | 1.5.1 | - | -
Lysine racemase | L-lysine ⇌ D-lysine | cytosol | - | SEEH1573_RS33080 or SEEH1573_RS37485 | -
D-2,6-Diaminohexanoic acid 5,6-aminomutase | D-lysine ⇌ 2,5-Diaminohexanoate | cytosol | - | WP_000045257.1 | -
4-hydroxy-tetrahydrodipicolinate synthase | L-Aspartate 4-semialdehyde + Pyruvate ⇌ 4-hydroxy-tetrahydrodipicolinate + H2O + H+ | cytosol | - | 1128959.3.354.peg | -
4-hydroxy-tetrahydrodipicolinate reductase | 4-hydroxy-tetrahydrodipicolinate + H+ + NADH ⇌ H2O + NAD+ + 2,3,4,5-Tetrahydrodipicolinate | cytosol | - | 1128959.3.1196.peg | -
tetrahydrodipicolinate succinylase | H2O + Succinyl-CoA + 2,3,4,5-Tetrahydrodipicolinate → CoA + N-Succinyl-2-L-amino-6-oxoheptanedioate | cytosol | 2.3.1.117 | 1128959.3.3277.peg | -
N-acetyl-L,L-diaminopimelate deacetylase | H2O + N6-Acetyl-LL-2,6-diaminoheptanedioate ⇌ LL-2,6-Diaminoheptanedioate + Acetate | cytosol | 3.5.1.47 | 1128959.3.2528_17.peg | -
diaminopimelate epimerase | LL-2,6-Diaminoheptanedioate ⇌ meso-2,6-Diaminoheptanedioate | cytosol | 5.1.1.7 | SEEH1573_RS37310 or WP_001160671.1 | -
diaminopimelate decarboxylase | meso-2,6-Diaminoheptanedioate + H+ → CO2 + L-lysine | cytosol | 4.1.1.20 | 1128959.3.1555_21.peg or 1128959.3.4355_21.peg | -
HMR 6975 | S-Adenosyl-L-methionine + Peptidyl-L-lysine → Protein N6-Methyl-L-Lysine + S-Adenosyl-L-homocysteine | cytosol | 2.1.1.43 | SEEH1573_RS30360 | -
S-Adenosyl-L-Methionine:Cytochrome-C-L-Lysine N6-Methyltransferase | Protein N6-Methyl-L-Lysine + S-Adenosyl-L-methionine → Protein N6,N6-dimethyl-L-lysine + S-Adenosyl-L-homocysteine | cytosol | 2.1.1.43 | SEEH1573_RS30360 | -
succinyl-diaminopimelate desuccinylase | H2O + N-Succinyl-LL-2,6-diaminoheptanedioate → LL-2,6-Diaminoheptanedioate + Succinate | cytosol | 3.5.1.18 | 1128959.3.348.peg | -

Genes: WP_000972962.1, 1128959.3.1196.peg, 1128959.3.354.peg, WP_000799940.1, SEEH1573_RS34755, WP_001289138.1, WP_000412193.1, SEEH1573_RS35800, WP_000045257.1, 1128959.3.2528_17.peg, 1128959.3.1555_21.peg, 1128959.3.4355_21.peg, SEEH1573_RS37310, WP_001160671.1, SEEH1573_RS30360, SEEH1573_RS28450, WP_000978689.1, WP_001278580.1, SEEH1573_RS30210, SEEH1573_RS40915, SEEH1573_RS33080, SEEH1573_RS37485, 1128959.3.348.peg, 1128959.3.2750_8.peg, 1128959.3.3277.peg

Subsystem: Lysine metabolism